Fatty acid synthesis in Pseudomonas aeruginosa PA14 (part 1 of 2)
Subsystem of AGORA2 Pseudomonas aeruginosa PA14, a genome-scale metabolic model of Pseudomonas aeruginosa PA14, version 2.01. It holds 144 reactions and 64 genes.
Reactions are grouped by the subsystem they have in other AGORA2 strains.

1. 2-methylpropionyl-ACPmalonyl-[acyl-carrier-protein] C-acyltransferase (decarboxylating) (3OAS2M3), EC 2.3.1.41
   2-methylpropionyl-ACP,isobutyryl-ACP + proton + Malonyl-[acyl-carrier protein] → 4-methyl-3-oxo-pentanoyl-ACP + acyl carrier protein + Carbon dioxide  (cytoplasm)
   Genes: (CIA_RS23470 or CIA_RS23230) and (CIA_RS33755 or CIA_RS21520)
   MetaNetX MNXR47568

2. 4-methyl-3-oxo-pentanoyl-ACPNADP+ oxidoreductase (3OAR4M5), EC 1.1.1.100
   4-methyl-3-oxo-pentanoyl-ACP + proton + Nicotinamide adenine dinucleotide phosphate - reduced ⇌ 4-methyl-3-hydroxy-pentanoyl-ACP + Nicotinamide adenine dinucleotide phosphate  (cytoplasm)
   Genes: CIA_RS35740 or CIA_RS21530
   MetaNetX MNXR27684

3. 3-methylbutanoyl-ACPmalonyl-[acyl-carrier-protein] C-acyltransferase (decarboxylating) (3OAS3M4), EC 2.3.1.41
   3-methylbutanoyl-ACP,isovaleryl-ACP + proton + Malonyl-[acyl-carrier protein] → 5-methyl-3-oxo-hexanoyl-ACP + acyl carrier protein + Carbon dioxide  (cytoplasm)
   Genes: (CIA_RS23230 or CIA_RS23470) and (CIA_RS33755 or CIA_RS21520)
   MetaNetX MNXR47561

4. 5-methyl-3-oxo-hexanoyl-ACPNADP+ oxidoreductase (3OAR5M6), EC 1.1.1.100
   5-methyl-3-oxo-hexanoyl-ACP + proton + Nicotinamide adenine dinucleotide phosphate - reduced ⇌ 5-methyl-3-hydroxy-hexanoyl-ACP + Nicotinamide adenine dinucleotide phosphate  (cytoplasm)
   Genes: CIA_RS35740 or CIA_RS21530
   MetaNetX MNXR27659

5. 5-methyl-3-hydroxy-hexanoyl-ACP hydro-lyase (3HAD5M6), EC 4.2.1.59
   5-methyl-3-hydroxy-hexanoyl-ACP → 5-methyl-trans-hex-2-enoyl-ACP + Water  (cytoplasm)
   MetaNetX MNXR27660

6. 5-methyl-trans-hex-2-enoyl-ACPNAD+ oxidoreductase (A-specific) (EAR5M6x), EC 1.3.1.9
   5-methyl-trans-hex-2-enoyl-ACP + proton + Nicotinamide adenine dinucleotide - reduced → 5-methyl-hexanoyl-ACP + Nicotinamide adenine dinucleotide  (cytoplasm)
   Genes: CIA_RS15355
   MetaNetX MNXR27713

7. 5-methyl-hexanoyl-ACPmalonyl-[acyl-carrier-protein] C-acyltransferase (decarboxylating) (3OAS5M6), EC 2.3.1.41
   5-methyl-hexanoyl-ACP + proton + Malonyl-[acyl-carrier protein] → 7-methyl-3-oxo-octanoyl-ACP + acyl carrier protein + Carbon dioxide  (cytoplasm)
   Genes: (CIA_RS33755 or CIA_RS21520) and (CIA_RS23230 or CIA_RS23470)
   MetaNetX MNXR47562

8. 7-methyl-3-oxo-octanoyl-ACPNADP+ oxidoreductase (3OAR7M8), EC 1.1.1.100
   7-methyl-3-oxo-octanoyl-ACP + proton + Nicotinamide adenine dinucleotide phosphate - reduced ⇌ 7-methyl-3-hydroxy-octanoyl-ACP + Nicotinamide adenine dinucleotide phosphate  (cytoplasm)
   Genes: CIA_RS35740 or CIA_RS21530
   MetaNetX MNXR27663

9. 7-methyl-3-hydroxy-octanoyl-ACP hydro-lyase (3HAD7M8), EC 4.2.1.59
   7-methyl-3-hydroxy-octanoyl-ACP → 7-methyl-trans-oct-2-enoyl-ACP + Water  (cytoplasm)
   MetaNetX MNXR27664

10. 7-methyl-trans-oct-2-enoyl-ACPNAD+ oxidoreductase (A-specific) (EAR7M8x), EC 1.3.1.9
   7-methyl-trans-oct-2-enoyl-ACP + proton + Nicotinamide adenine dinucleotide - reduced → 7-methyl-octanoyl-ACP + Nicotinamide adenine dinucleotide  (cytoplasm)
   Genes: CIA_RS15355
   MetaNetX MNXR27714

11. 7-methyl-octanoyl-ACPmalonyl-[acyl-carrier-protein] C-acyltransferase (decarboxylating) (3OAS7M8), EC 2.3.1.41
   7-methyl-octanoyl-ACP + proton + Malonyl-[acyl-carrier protein] → 9-methyl-3-oxo-decanoyl-ACP + acyl carrier protein + Carbon dioxide  (cytoplasm)
   Genes: (CIA_RS33755 or CIA_RS21520) and (CIA_RS23470 or CIA_RS23230)
   MetaNetX MNXR47563

12. 9-methyl-3-oxo-decanoyl-ACPNADP+ oxidoreductase (3OAR9M10), EC 1.1.1.100
   9-methyl-3-oxo-decanoyl-ACP + proton + Nicotinamide adenine dinucleotide phosphate - reduced ⇌ 9-methyl-3-hydroxy-decanoyl-ACP + Nicotinamide adenine dinucleotide phosphate  (cytoplasm)
   Genes: CIA_RS21530 or CIA_RS35740
   MetaNetX MNXR27667

13. 9-methyl-3-hydroxy-decanoyl-ACP hydro-lyase (3HAD9M10), EC 4.2.1.59
   9-methyl-3-hydroxy-decanoyl-ACP → 9-methyl-trans-dec-2-enoyl-ACP + Water  (cytoplasm)
   MetaNetX MNXR27668

14. 9-methyl-trans-dec-2-enoyl-ACPNAD+ oxidoreductase (A-specific) (EAR9M10x), EC 1.3.1.9
   9-methyl-trans-dec-2-enoyl-ACP + proton + Nicotinamide adenine dinucleotide - reduced → 9-methyl-decanoyl-ACP + Nicotinamide adenine dinucleotide  (cytoplasm)
   Genes: CIA_RS15355
   MetaNetX MNXR27715

15. 9-methyl-decanoyl-ACPmalonyl-[acyl-carrier-protein] C-acyltransferase (decarboxylating) (3OAS9M10), EC 2.3.1.41
   9-methyl-decanoyl-ACP + proton + Malonyl-[acyl-carrier protein] → 11-methyl-3-oxo-dodecanoyl-ACP + acyl carrier protein + Carbon dioxide  (cytoplasm)
   Genes: (CIA_RS23230 or CIA_RS23470) and (CIA_RS33755 or CIA_RS21520)
   MetaNetX MNXR47564

16. 11-methyl-3-oxo-dodecanoyl-ACPNADP+ oxidoreductase (3OAR11M12), EC 1.1.1.100
   11-methyl-3-oxo-dodecanoyl-ACP + proton + Nicotinamide adenine dinucleotide phosphate - reduced ⇌ 11-methyl-3-hydroxy-dodecanoyl-ACP + Nicotinamide adenine dinucleotide phosphate  (cytoplasm)
   Genes: CIA_RS21530 or CIA_RS35740
   MetaNetX MNXR27671

17. 11-methyl-3-hydroxy-dodecanoyl-ACP hydro-lyase (3HAD11M12), EC 4.2.1.59
   11-methyl-3-hydroxy-dodecanoyl-ACP → 11-methyl-trans-dodec-2-enoyl-ACP + Water  (cytoplasm)
   MetaNetX MNXR27672

18. 11-methyl-trans-dodec-2-enoyl-ACPNAD+ oxidoreductase (A-specific) (EAR11M12x), EC 1.3.1.9
   11-methyl-trans-dodec-2-enoyl-ACP + proton + Nicotinamide adenine dinucleotide - reduced → 11-methyl-dodecanoyl-ACP + Nicotinamide adenine dinucleotide  (cytoplasm)
   Genes: CIA_RS15355
   MetaNetX MNXR27716

19. 11-methyl-dodecanoyl-ACPmalonyl-[acyl-carrier-protein] C-acyltransferase (decarboxylating) (3OAS11M12), EC 2.3.1.41
   11-methyl-dodecanoyl-ACP + proton + Malonyl-[acyl-carrier protein] → 13-methyl-3-oxo-tetra-decanoyl-ACP + acyl carrier protein + Carbon dioxide  (cytoplasm)
   Genes: (CIA_RS23230 or CIA_RS23470) and (CIA_RS33755 or CIA_RS21520)
   MetaNetX MNXR47565

20. 13-methyl-3-oxo-tetra-decanoyl-ACPNADP+ oxidoreductase (3OAR13M14), EC 1.1.1.100
   13-methyl-3-oxo-tetra-decanoyl-ACP + proton + Nicotinamide adenine dinucleotide phosphate - reduced ⇌ 13-methyl-3-hydroxy-tetra-decanoyl-ACP + Nicotinamide adenine dinucleotide phosphate  (cytoplasm)
   Genes: CIA_RS35740 or CIA_RS21530
   MetaNetX MNXR27675

21. 13-methyl-3-hydroxy-tetra-decanoyl-ACP hydro-lyase (3HAD13M14), EC 4.2.1.59
   13-methyl-3-hydroxy-tetra-decanoyl-ACP → 13-methyl-trans-tetra-dec-2-enoyl-ACP + Water  (cytoplasm)
   MetaNetX MNXR27676

22. 13-methyl-trans-tetra-dec-2-enoyl-ACPNAD+ oxidoreductase (A-specific) (EAR13M14x), EC 1.3.1.9
   13-methyl-trans-tetra-dec-2-enoyl-ACP + proton + Nicotinamide adenine dinucleotide - reduced → 13-methyl-tetra-decanoyl-ACP + Nicotinamide adenine dinucleotide  (cytoplasm)
   Genes: CIA_RS15355
   MetaNetX MNXR27717

23. 13-methyl-tetra-decanoyl-ACPmalonyl-[acyl-carrier-protein] C-acyltransferase (decarboxylating) (3OAS13M14), EC 2.3.1.41
   13-methyl-tetra-decanoyl-ACP + proton + Malonyl-[acyl-carrier protein] → 15-methyl-3-oxo-hexa-decanoyl-ACP + acyl carrier protein + Carbon dioxide  (cytoplasm)
   Genes: (CIA_RS23470 or CIA_RS23230) and (CIA_RS33755 or CIA_RS21520)
   MetaNetX MNXR47566

24. 15-methyl-3-oxo-hexa-decanoyl-ACPNADP+ oxidoreductase (3OAR15M16), EC 1.1.1.100
   15-methyl-3-oxo-hexa-decanoyl-ACP + proton + Nicotinamide adenine dinucleotide phosphate - reduced ⇌ 15-methyl-3-hydroxy-hexa-decanoyl-ACP + Nicotinamide adenine dinucleotide phosphate  (cytoplasm)
   Genes: CIA_RS21530 or CIA_RS35740
   MetaNetX MNXR27679

25. 15-methyl-3-hydroxy-hexa-decanoyl-ACP hydro-lyase (3HAD15M16), EC 4.2.1.59
   15-methyl-3-hydroxy-hexa-decanoyl-ACP → 15-methyl-trans-hexa-dec-2-enoyl-ACP + Water  (cytoplasm)
   MetaNetX MNXR27680

26. 15-methyl-trans-hexa-dec-2-enoyl-ACPNAD+ oxidoreductase (A-specific) (EAR15M16x), EC 1.3.1.9
   15-methyl-trans-hexa-dec-2-enoyl-ACP + proton + Nicotinamide adenine dinucleotide - reduced → 15-methyl-hexa-decanoyl-ACP + Nicotinamide adenine dinucleotide  (cytoplasm)
   Genes: CIA_RS15355
   MetaNetX MNXR27718

27. 4-methyl-3-oxo-hexanoyl-ACPmalonyl-[acyl-carrier-protein] C-acyltransferase (decarboxylating) (3OAS4M3O6), EC 2.3.1.41
   2-methylbutanoyl-ACP,2-methylbutyryl-ACP + proton + Malonyl-[acyl-carrier protein] → 4-methyl-3-oxo-hexanoyl-ACP + acyl carrier protein + Carbon dioxide  (cytoplasm)
   Genes: (CIA_RS33755 or CIA_RS21520) and (CIA_RS23470 or CIA_RS23230)
   MetaNetX MNXR47554

28. 4-methyl-3-oxo-hexanoyl-ACPNADP+ oxidoreductase (3OAR4M6), EC 1.1.1.100
   4-methyl-3-oxo-hexanoyl-ACP + proton + Nicotinamide adenine dinucleotide phosphate - reduced ⇌ 4-methyl-3-hydroxy-hexanoyl-ACP + Nicotinamide adenine dinucleotide phosphate  (cytoplasm)
   Genes: CIA_RS21530 or CIA_RS35740
   MetaNetX MNXR27634

29. 4-methyl-3-hydroxy-hexanoyl-ACP hydro-lyase (3HAD4M6), EC 4.2.1.59
   4-methyl-3-hydroxy-hexanoyl-ACP → 4-methyl-trans-hex-2-enoyl-ACP + Water  (cytoplasm)
   MetaNetX MNXR27635

30. 4-methyl-trans-hex-2-enoyl-ACPNAD+ oxidoreductase (A-specific) (EAR4M6x), EC 1.3.1.9
   4-methyl-trans-hex-2-enoyl-ACP + proton + Nicotinamide adenine dinucleotide - reduced → 4-methyl-hexanoyl-ACP + Nicotinamide adenine dinucleotide  (cytoplasm)
   Genes: CIA_RS15355
   MetaNetX MNXR27707

31. 4-methyl-hexanoyl-ACPmalonyl-[acyl-carrier-protein] C-acyltransferase (decarboxylating) (3OAS4M6), EC 2.3.1.41
   4-methyl-hexanoyl-ACP + proton + Malonyl-[acyl-carrier protein] → 6-methyl-3-oxo-octanoyl-ACP + acyl carrier protein + Carbon dioxide  (cytoplasm)
   Genes: (CIA_RS33755 or CIA_RS21520) and (CIA_RS23230 or CIA_RS23470)
   MetaNetX MNXR47555

32. 6-methyl-3-oxo-octanoyl-ACPNADP+ oxidoreductase (3OAR6M8), EC 1.1.1.100
   6-methyl-3-oxo-octanoyl-ACP + proton + Nicotinamide adenine dinucleotide phosphate - reduced ⇌ 6-methyl-3-hydroxy-octanoyl-ACP + Nicotinamide adenine dinucleotide phosphate  (cytoplasm)
   Genes: CIA_RS21530 or CIA_RS35740
   MetaNetX MNXR27638

33. 6-methyl-3-hydroxy-octanoyl-ACP hydro-lyase (3HAD6M8), EC 4.2.1.59
   6-methyl-3-hydroxy-octanoyl-ACP → 6-methyl-trans-oct-2-enoyl-ACP + Water  (cytoplasm)
   MetaNetX MNXR27639

34. 6-methyl-trans-oct-2-enoyl-ACPNAD+ oxidoreductase (A-specific) (EAR6M8x), EC 1.3.1.9
   6-methyl-trans-oct-2-enoyl-ACP + proton + Nicotinamide adenine dinucleotide - reduced → 6-methyl-octanoyl-ACP + Nicotinamide adenine dinucleotide  (cytoplasm)
   Genes: CIA_RS15355
   MetaNetX MNXR27708

35. 6-methyl-octanoyl-ACPmalonyl-[acyl-carrier-protein] C-acyltransferase (decarboxylating) (3OAS6M8), EC 2.3.1.41
   6-methyl-octanoyl-ACP + proton + Malonyl-[acyl-carrier protein] → 8-methyl-3-oxo-decanoyl-ACP + acyl carrier protein + Carbon dioxide  (cytoplasm)
   Genes: (CIA_RS21520 or CIA_RS33755) and (CIA_RS23230 or CIA_RS23470)
   MetaNetX MNXR47556

36. 8-methyl-3-oxo-decanoyl-ACPNADP+ oxidoreductase (3OAR8M10), EC 1.1.1.100
   8-methyl-3-oxo-decanoyl-ACP + proton + Nicotinamide adenine dinucleotide phosphate - reduced ⇌ 8-methyl-3-hydroxy-decanoyl-ACP + Nicotinamide adenine dinucleotide phosphate  (cytoplasm)
   Genes: CIA_RS21530 or CIA_RS35740
   MetaNetX MNXR27642

37. 8-methyl-3-hydroxy-decanoyl-ACP hydro-lyase (3HAD8M10), EC 4.2.1.59
   8-methyl-3-hydroxy-decanoyl-ACP → 8-methyl-trans-dec-2-enoyl-ACP + Water  (cytoplasm)
   MetaNetX MNXR27643

38. 8-methyl-trans-dec-2-enoyl-ACPNAD+ oxidoreductase (A-specific) (EAR8M10x), EC 1.3.1.9
   8-methyl-trans-dec-2-enoyl-ACP + proton + Nicotinamide adenine dinucleotide - reduced → 8-methyl-decanoyl-ACP + Nicotinamide adenine dinucleotide  (cytoplasm)
   Genes: CIA_RS15355
   MetaNetX MNXR27709

39. 8-methyl-decanoyl-ACPmalonyl-[acyl-carrier-protein] C-acyltransferase (decarboxylating) (3OAS8M10), EC 2.3.1.41
   8-methyl-decanoyl-ACP + proton + Malonyl-[acyl-carrier protein] → 10-methyl-3-oxo-dodecanoyl-ACP + acyl carrier protein + Carbon dioxide  (cytoplasm)
   Genes: (CIA_RS23230 or CIA_RS23470) and (CIA_RS33755 or CIA_RS21520)
   MetaNetX MNXR47557

40. 10-methyl-3-oxo-dodecanoyl-ACPNADP+ oxidoreductase (3OAR10M12), EC 1.1.1.100
   10-methyl-3-oxo-dodecanoyl-ACP + proton + Nicotinamide adenine dinucleotide phosphate - reduced ⇌ 10-methyl-3-hydroxy-dodecanoyl-ACP + Nicotinamide adenine dinucleotide phosphate  (cytoplasm)
   Genes: CIA_RS35740 or CIA_RS21530
   MetaNetX MNXR27646

41. 10-methyl-3-hydroxy-dodecanoyl-ACP hydro-lyase (3HAD10M12), EC 4.2.1.59
   10-methyl-3-hydroxy-dodecanoyl-ACP → 10-methyl-trans-dodec-2-enoyl-ACP + Water  (cytoplasm)
   MetaNetX MNXR27647

42. 10-methyl-trans-dodec-2-enoyl-ACPNAD+ oxidoreductase (A-specific) (EAR10M12x), EC 1.3.1.9
   10-methyl-trans-dodec-2-enoyl-ACP + proton + Nicotinamide adenine dinucleotide - reduced → 10-methyl-dodecanoyl-ACP + Nicotinamide adenine dinucleotide  (cytoplasm)
   Genes: CIA_RS15355
   MetaNetX MNXR27710

43. 10-methyl-dodecanoyl-ACPmalonyl-[acyl-carrier-protein] C-acyltransferase (decarboxylating) (3OAS10M12), EC 2.3.1.41
   10-methyl-dodecanoyl-ACP + proton + Malonyl-[acyl-carrier protein] → 12-methyl-3-oxo-tetra-decanoyl-ACP + acyl carrier protein + Carbon dioxide  (cytoplasm)
   Genes: (CIA_RS21520 or CIA_RS33755) and (CIA_RS23230 or CIA_RS23470)
   MetaNetX MNXR47558

44. 12-methyl-3-oxo-tetra-decanoyl-ACPNADP+ oxidoreductase (3OAR12M14), EC 1.1.1.100
   12-methyl-3-oxo-tetra-decanoyl-ACP + proton + Nicotinamide adenine dinucleotide phosphate - reduced ⇌ 12-methyl-3-hydroxy-tetra-decanoyl-ACP + Nicotinamide adenine dinucleotide phosphate  (cytoplasm)
   Genes: CIA_RS35740 or CIA_RS21530
   MetaNetX MNXR27650

45. 12-methyl-3-hydroxy-tetra-decanoyl-ACP hydro-lyase (3HAD12M14), EC 4.2.1.59
   12-methyl-3-hydroxy-tetra-decanoyl-ACP → 12-methyl-trans-tetra-dec-2-enoyl-ACP + Water  (cytoplasm)
   MetaNetX MNXR27651

46. 12-methyl-trans-tetra-dec-2-enoyl-ACPNAD+ oxidoreductase (A-specific) (EAR12M14x), EC 1.3.1.9
   12-methyl-trans-tetra-dec-2-enoyl-ACP + proton + Nicotinamide adenine dinucleotide - reduced → 12-methyl-tetra-decanoyl-ACP + Nicotinamide adenine dinucleotide  (cytoplasm)
   Genes: CIA_RS15355
   MetaNetX MNXR27711

47. 12-methyl-tetra-decanoyl-ACPmalonyl-[acyl-carrier-protein] C-acyltransferase (decarboxylating) (3OAS12M14), EC 2.3.1.41
   12-methyl-tetra-decanoyl-ACP + proton + Malonyl-[acyl-carrier protein] → 14-methyl-3-oxo-hexa-decanoyl-ACP + acyl carrier protein + Carbon dioxide  (cytoplasm)
   Genes: (CIA_RS23470 or CIA_RS23230) and (CIA_RS33755 or CIA_RS21520)
   MetaNetX MNXR47559

48. 14-methyl-3-oxo-hexa-decanoyl-ACPNADP+ oxidoreductase (3OAR14M16), EC 1.1.1.100
   14-methyl-3-oxo-hexa-decanoyl-ACP + proton + Nicotinamide adenine dinucleotide phosphate - reduced ⇌ 14-methyl-3-hydroxy-hexa-decanoyl-ACP + Nicotinamide adenine dinucleotide phosphate  (cytoplasm)
   Genes: CIA_RS21530 or CIA_RS35740
   MetaNetX MNXR27654

49. 14-methyl-3-hydroxy-hexa-decanoyl-ACP hydro-lyase (3HAD14M16), EC 4.2.1.59
   14-methyl-3-hydroxy-hexa-decanoyl-ACP → 14-methyl-trans-hexa-dec-2-enoyl-ACP + Water  (cytoplasm)
   MetaNetX MNXR27655

50. 14-methyl-trans-hexa-dec-2-enoyl-ACPNAD+ oxidoreductase (A-specific) (EAR14M16x), EC 1.3.1.9
   14-methyl-trans-hexa-dec-2-enoyl-ACP + proton + Nicotinamide adenine dinucleotide - reduced → 14-methyl-hexa-decanoyl-ACP + Nicotinamide adenine dinucleotide  (cytoplasm)
   Genes: CIA_RS15355
   MetaNetX MNXR27712

51. acyl-CoA dehydrogeanse (hexanoyl-CoA), irreversible (ACOAD2fi)
   Flavin adenine dinucleotide oxidized + Hexanoyl-CoA (n-C6:0CoA) → Flavin adenine dinucleotide reduced + trans-Hex-2-enoyl-CoA  (cytoplasm)
   Genes: CIA_RS17525

52. 10-methyl-trans-undec-2-enoyl-ACPNAD+ oxidoreductase (A-specific) (EAR10M11x), EC 1.3.1.9
   10-methyl-trans-undec-2-enoyl-ACP + proton + Nicotinamide adenine dinucleotide - reduced → 10-methyl-undecanoyl-ACP + Nicotinamide adenine dinucleotide  (cytoplasm)
   Genes: CIA_RS15355
   MetaNetX MNXR27722

53. 10-methyl-undecanoyl-ACPmalonyl-[acyl-carrier-protein] C-acyltransferase (decarboxylating) (3OAS10M11), EC 2.3.1.41
   10-methyl-undecanoyl-ACP + proton + Malonyl-[acyl-carrier protein] → 12-methyl-3-oxo-tridecanoyl-ACP + acyl carrier protein + Carbon dioxide  (cytoplasm)
   Genes: (CIA_RS23230 or CIA_RS23470) and (CIA_RS21520 or CIA_RS33755)
   MetaNetX MNXR47572

54. 12-methyl-3-oxo-tridecanoyl-ACPNADP+ oxidoreductase (3OAR12M13), EC 1.1.1.100
   12-methyl-3-oxo-tridecanoyl-ACP + proton + Nicotinamide adenine dinucleotide phosphate - reduced ⇌ 12-methyl-3-hydroxy-tridecanoyl-ACP + Nicotinamide adenine dinucleotide phosphate  (cytoplasm)
   Genes: CIA_RS35740 or CIA_RS21530
   MetaNetX MNXR27700

55. 12-methyl-trans-tridec-2-enoyl-ACPNAD+ oxidoreductase (A-specific) (EAR12M13x), EC 1.3.1.9
   12-methyl-trans-tridec-2-enoyl-ACP + proton + Nicotinamide adenine dinucleotide - reduced → 12-methyl-tridecanoyl-ACP + Nicotinamide adenine dinucleotide  (cytoplasm)
   Genes: CIA_RS15355
   MetaNetX MNXR27723

56. 12-methyl-tridecanoyl-ACPmalonyl-[acyl-carrier-protein] C-acyltransferase (decarboxylating) (3OAS12M13), EC 2.3.1.41
   12-methyl-tridecanoyl-ACP + proton + Malonyl-[acyl-carrier protein] → 14-methyl-3-oxo-pentadecanoyl-ACP + acyl carrier protein + Carbon dioxide  (cytoplasm)
   Genes: (CIA_RS23470 or CIA_RS23230) and (CIA_RS21520 or CIA_RS33755)
   MetaNetX MNXR47573

57. 14-methyl-3-oxo-pentadecanoyl-ACPNADP+ oxidoreductase (3OAR14M15), EC 1.1.1.100
   14-methyl-3-oxo-pentadecanoyl-ACP + proton + Nicotinamide adenine dinucleotide phosphate - reduced ⇌ 14-methyl-3-hydroxy-pentadecanoyl-ACP + Nicotinamide adenine dinucleotide phosphate  (cytoplasm)
   Genes: CIA_RS21530 or CIA_RS35740
   MetaNetX MNXR27704

58. 14-methyl-trans-pentadec-2-enoyl-ACPNAD+ oxidoreductase (A-specific) (EAR14M15x), EC 1.3.1.9
   14-methyl-trans-pentadec-2-enoyl-ACP + proton + Nicotinamide adenine dinucleotide - reduced → 14-methyl-pentadecanoyl-ACP + Nicotinamide adenine dinucleotide  (cytoplasm)
   Genes: CIA_RS15355
   MetaNetX MNXR27724

59. enoyl-[acyl-carrier-protein] reductase (NADH) (n-C16:0) (EAR160x), EC 1.3.1.9
   proton + Nicotinamide adenine dinucleotide - reduced + trans-Hexadec-2-enoyl-[acyl-carrier protein] → Nicotinamide adenine dinucleotide + Palmitoyl-ACP (n-C16:0ACP)  (cytoplasm)
   Genes: CIA_RS15355
   MetaNetX MNXR74372

60. 3-oxoacyl-[acyl-carrier-protein] synthase (n-C18:0) (3OAS180), EC 2.3.1.41
   proton + Malonyl-[acyl-carrier protein] + Palmitoyl-ACP (n-C16:0ACP) → 3-Oxooctadecanoyl-[acyl-carrier protein] + acyl carrier protein + Carbon dioxide  (cytoplasm)
   Genes: (CIA_RS21520 or CIA_RS33755) and (CIA_RS23230 or CIA_RS23470)
   MetaNetX MNXR79893

61. 3-oxoacyl-[acyl-carrier-protein] reductase (n-C18:0) (3OAR180), EC 1.1.1.100
   3-Oxooctadecanoyl-[acyl-carrier protein] + proton + Nicotinamide adenine dinucleotide phosphate - reduced ⇌ (R)-3-Hydroxyoctadecanoyl-[acyl-carrier protein] + Nicotinamide adenine dinucleotide phosphate  (cytoplasm)
   Genes: CIA_RS21530 or CIA_RS35740
   MetaNetX MNXR27735

62. 3-hydroxyacyl-[acyl-carrier-protein] dehydratase (n-C18:0) (3HAD180), EC 4.2.1.59
   (R)-3-Hydroxyoctadecanoyl-[acyl-carrier protein] → Water + trans-octadec-2-enoyl-[acyl-carrier protein]  (cytoplasm)
   MetaNetX MNXR27736

63. enoyl-[acyl-carrier-protein] reductase (NADH) (n-C18:0) (EAR180x), EC 1.3.1.9
   proton + Nicotinamide adenine dinucleotide - reduced + trans-octadec-2-enoyl-[acyl-carrier protein] → Nicotinamide adenine dinucleotide + Octadecanoyl-ACP (n-C18:0ACP)  (cytoplasm)
   Genes: CIA_RS15355
   MetaNetX MNXR27738

64. 4-methyl-trans-pent-2-enoyl-ACPNAD+ oxidoreductase (A-specific) (EAR4M5x), EC 1.3.1.9
   4-methyl-trans-pent-2-enoyl-ACP + proton + Nicotinamide adenine dinucleotide - reduced → 4-methyl-pentanoyl-ACP + Nicotinamide adenine dinucleotide  (cytoplasm)
   Genes: CIA_RS15355
   MetaNetX MNXR27719

65. 4-methyl-pentanoyl-ACPmalonyl-[acyl-carrier-protein] C-acyltransferase (decarboxylating) (3OAS4M5), EC 2.3.1.41
   4-methyl-pentanoyl-ACP + proton + Malonyl-[acyl-carrier protein] → 6-methyl-3-oxo-heptanoyl-ACP + acyl carrier protein + Carbon dioxide  (cytoplasm)
   Genes: (CIA_RS23470 or CIA_RS23230) and (CIA_RS21520 or CIA_RS33755)
   MetaNetX MNXR47569

66. 6-methyl-3-oxo-heptanoyl-ACPNADP+ oxidoreductase (3OAR6M7), EC 1.1.1.100
   6-methyl-3-oxo-heptanoyl-ACP + proton + Nicotinamide adenine dinucleotide phosphate - reduced ⇌ 6-methyl-3-hydroxy-heptanoyl-ACP + Nicotinamide adenine dinucleotide phosphate  (cytoplasm)
   Genes: CIA_RS35740 or CIA_RS21530
   MetaNetX MNXR27688

67. 6-methyl-trans-hept-2-enoyl-ACPNAD+ oxidoreductase (A-specific) (EAR6M7x), EC 1.3.1.9
   6-methyl-trans-hept-2-enoyl-ACP + proton + Nicotinamide adenine dinucleotide - reduced → 6-methyl-heptanoyl-ACP + Nicotinamide adenine dinucleotide  (cytoplasm)
   Genes: CIA_RS15355
   MetaNetX MNXR27720

68. 6-methyl-heptanoyl-ACPmalonyl-[acyl-carrier-protein] C-acyltransferase (decarboxylating) (3OAS6M7), EC 2.3.1.41
   6-methyl-heptanoyl-ACP + proton + Malonyl-[acyl-carrier protein] → 8-methyl-3-oxo-nonanoyl-ACP + acyl carrier protein + Carbon dioxide  (cytoplasm)
   Genes: (CIA_RS21520 or CIA_RS33755) and (CIA_RS23470 or CIA_RS23230)
   MetaNetX MNXR47570

69. 8-methyl-3-oxo-nonanoyl-ACPNADP+ oxidoreductase (3OAR8M9), EC 1.1.1.100
   8-methyl-3-oxo-nonanoyl-ACP + proton + Nicotinamide adenine dinucleotide phosphate - reduced ⇌ 8-methyl-3-hydroxy-nonanoyl-ACP + Nicotinamide adenine dinucleotide phosphate  (cytoplasm)
   Genes: CIA_RS35740 or CIA_RS21530
   MetaNetX MNXR27692

70. 8-methyl-trans-non-2-enoyl-ACPNAD+ oxidoreductase (A-specific) (EAR8M9x), EC 1.3.1.9
   8-methyl-trans-non-2-enoyl-ACP + proton + Nicotinamide adenine dinucleotide - reduced → 8-methyl-nonanoyl-ACP + Nicotinamide adenine dinucleotide  (cytoplasm)
   Genes: CIA_RS15355
   MetaNetX MNXR27721

71. 8-methyl-nonanoyl-ACPmalonyl-[acyl-carrier-protein] C-acyltransferase (decarboxylating) (3OAS8M9), EC 2.3.1.41
   8-methyl-nonanoyl-ACP + proton + Malonyl-[acyl-carrier protein] → 10-methyl-3-oxo-undecanoyl-ACP + acyl carrier protein + Carbon dioxide  (cytoplasm)
   Genes: (CIA_RS33755 or CIA_RS21520) and (CIA_RS23230 or CIA_RS23470)
   MetaNetX MNXR47571

72. 10-methyl-3-oxo-undecanoyl-ACPNADP+ oxidoreductase (3OAR10M11), EC 1.1.1.100
   10-methyl-3-oxo-undecanoyl-ACP + proton + Nicotinamide adenine dinucleotide phosphate - reduced ⇌ 10-methyl-3-hydroxy-undecanoyl-ACP + Nicotinamide adenine dinucleotide phosphate  (cytoplasm)
   Genes: CIA_RS21530 or CIA_RS35740
   MetaNetX MNXR27696

73. 3-hydroxyacyl-CoA dehydratase (3-hydroxyisobutyryl-CoA) (ECOAH12), EC 4.2.1.17
   2-Methylprop-2-enoyl-CoA + Water → (S)-3-Hydroxyisobutyryl-CoA  (cytoplasm)
   Genes: CIA_RS09885 or CIA_RS12490 or WP_003086719.1 or WP_003140951.1 or WP_003119850.1 or CIA_RS20450 or CIA_RS33680 or WP_003086299.1 or WP_003087759.1 or WP_003085498.1 or WP_003090826.1 or CIA_RS20890 or WP_003095709.1 or CIA_RS34740 or CIA_RS23960 or WP_003093932.1 or WP_003091874.1 or WP_003090929.1 or CIA_RS21765 or WP_003087516.1 or CIA_RS09185 or WP_003087972.1 or WP_031632353.1
   MetaNetX MNXR32870

74. 2-Methylprop-2-enoyl-CoA (2-Methylbut-2-enoyl-CoA) (ECOAH9), EC 4.2.1.17
   2-methylcrotonoyl-CoA(4-) + Water ⇌ (2S,3S)-3-hydroxy-2-methylbutanoyl-CoA(4-)  (cytoplasm)
   Genes: WP_003086719.1 or WP_003140951.1 or CIA_RS12490 or CIA_RS33680 or WP_003119850.1 or CIA_RS20450 or WP_003085498.1 or WP_003090826.1 or WP_003086299.1 or WP_003087759.1 or WP_003095709.1 or CIA_RS20890 or CIA_RS34740 or WP_003093932.1 or WP_003091874.1 or CIA_RS23960 or CIA_RS21765 or WP_003087516.1 or WP_003090929.1 or WP_031632353.1 or CIA_RS09185 or WP_003087972.1 or CIA_RS14975 or CIA_RS09885
   MetaNetX MNXR1873

75. 3-hydroxyacyl-CoA dehydrogenase (2-Methylacetoacetyl-CoA) (HACD9), EC 1.1.1.35
   (2S,3S)-3-hydroxy-2-methylbutanoyl-CoA(4-) + Nicotinamide adenine dinucleotide ⇌ 2-methylacetoacetyl-CoA(4-) + proton + Nicotinamide adenine dinucleotide - reduced  (cytoplasm)
   Genes: ((CIA_RS09885 or CIA_RS14975) and (WP_003138050.1 or WP_003141913.1 or CIA_RS32665 or WP_003140029.1 or CIA_RS21765 or CIA_RS14400 or CIA_RS14975 or CIA_RS33680 or WP_003140132.1 or WP_003116998.1 or CIA_RS19080)) or WP_003116998.1 or CIA_RS19080 or CIA_RS33680 or WP_003140132.1 or WP_003140029.1 or CIA_RS21765 or CIA_RS14400 or CIA_RS14975 or WP_003141913.1 or WP_003138050.1 or CIA_RS32665
   MetaNetX MNXR2909

76. Fatty-Acid- Coenzyme A Ligase (Tetradecanoate) (FACOAL140i), EC 6.2.1.3
   ATP + Coenzyme A + tetradecanoate (n-C14:0) → AMP + Diphosphate + Tetradecanoyl-CoA (n-C14:0CoA)  (cytoplasm)
   Genes: CIA_RS14345 or CIA_RS21150 or CIA_RS23295 or CIA_RS18305 or CIA_RS18445 or CIA_RS09755 or WP_003138294.1 or CIA_RS26225 or WP_003137739.1 or CIA_RS23290 or WP_003091644.1 or CIA_RS18300 or CIA_RS19095

77. acyl-CoA dehydrogenase (tetradecanoyl-CoA) (ACOAD6f), EC 1.3.3.6, 1.3.8.7, 1.3.8.8
   Flavin adenine dinucleotide oxidized + Tetradecanoyl-CoA (n-C14:0CoA) ⇌ Flavin adenine dinucleotide reduced + trans-Tetradec-2-enoyl-CoA  (cytoplasm)
   Genes: CIA_RS17525

78. acyl-CoA dehydrogenase (tetradecanoyl-CoA), reversed (ACOAD6rev), EC 1.3.8.7, 1.3.8.8
   proton + Nicotinamide adenine dinucleotide - reduced + trans-Tetradec-2-enoyl-CoA → Nicotinamide adenine dinucleotide + Tetradecanoyl-CoA (n-C14:0CoA)  (cytoplasm)
   Genes: CIA_RS17945 or CIA_RS20705 or CIA_RS19530 or CIA_RS13930 or CIA_RS16395
   MetaNetX MNXR421